Lactobacillus vaginalis DSM 5837 = ATCC 49540 (Tjmoutinho/Lactobacillus): Pyrimidine metabolism
Organism: Limosilactobacillus vaginalis DSM 5837 = ATCC 49540
34 reactions and 30 genes.
The model file names no subsystems; reactions are grouped by the subsystem or pathway that their identifiers have in BiGG, VMH, KEGG or MetaCyc, so a group may be only a fragment of its pathway.

- ATP + CMP + H+ ⇌ ADP + CDP in the cytosol. ATP:CMP phosphotransferase (EC 2.7.4.14, 2.7.4.25), encoded by 1423814_._6_._peg_._84.
- CDP + trdrd → H2O + dCDP + trdox in the cytosol. 2'-Deoxycytidine diphosphate:oxidized-thioredoxin 2'-oxidoreductase (EC 1.17.4.1), encoded by 1423814_._6_._peg_._1608 and 1423814_._6_._peg_._541 and 1423814_._6_._peg_._542.
- ATP + dCDP ⇌ ADP + dCTP in the cytosol. ATP:dCDP phosphotransferase (EC 2.7.4.6), encoded by 1423814_._6_._peg_._695.
- ATP + H+ + dCMP ⇌ ADP + dCDP in the cytosol. ATP:dCMP phosphotransferase (EC 2.7.4.14, 2.7.4.25), encoded by 1423814_._6_._peg_._84.
- NADPH + H+ + trdox ⇌ NADP + trdrd in the cytosol. NADPH:oxidized-thioredoxin oxidoreductase (EC 1.6.4.5, 1.8.1.9), encoded by 1423814_._6_._peg_._1177 or 1423814_._6_._peg_._234.
- CTP + trdrd → H2O + dCTP + trdox in the cytosol. 2'-Deoxyuridine 5'-triphosphate:oxydized-thioredoxin 2'-oxidoreductase (EC 1.17.4.2), encoded by 1423814_._6_._peg_._1318.
- UTP + trdrd → H2O + dUTP + trdox in the cytosol. 2'-Deoxyuridine 5'-triphosphate:oxydized-thioredoxin 2'-oxidoreductase (EC 1.17.4.2), encoded by 1423814_._6_._peg_._1318.
- ATP + dUDP ⇌ ADP + dUTP in the cytosol. ATP:dUDP phosphotransferase (EC 2.7.4.6), encoded by 1423814_._6_._peg_._695.
- H2O + dUTP → PPi + 2 H+ + dUMP in the cytosol. dUTP nucleotidohydrolase (EC 3.6.1.19, 3.6.1.23), encoded by 1423814_._6_._peg_._512.
- ATP + Deoxyuridine ⇌ ADP + H+ + dUMP in the cytosol. ATP:deoxyuridine 5'-phosphotransferase (EC 2.7.1.21), encoded by 1423814_._6_._peg_._1535.
- ATP + H+ + dUMP ⇌ ADP + dUDP in the cytosol. ATP:dUMP phosphotransferase (EC 2.7.4.4, 2.7.4.9), encoded by 1423814_._6_._peg_._1201.
- 5-10-Methylenetetrahydrofolate + dUMP → dTMP + Dihydrofolate in the cytosol. 5,10-Methylenetetrahydrofolate:dUMP C-methyltransferase (EC 2.1.1.45), encoded by 1423814_._6_._peg_._1154.
- ATP + Thymidine ⇌ ADP + H+ + dTMP in the cytosol. ATP:thymidine 5'-phosphotransferase (EC 2.7.1.21), encoded by 1423814_._6_._peg_._1535.
- ATP + H+ + dTMP ⇌ ADP + dTDP in the cytosol. ATP:dTMP phosphotransferase (EC 2.7.4.12, 2.7.4.13, 2.7.4.9), encoded by 1423814_._6_._peg_._549.
- ATP + dTDP ⇌ ADP + TTP in the cytosol. ATP:dTDP phosphotransferase (EC 2.7.4.6), encoded by 1423814_._6_._peg_._695.
- UDP + trdrd → H2O + dUDP + trdox in the cytosol. 2'-Deoxyuridine 5'-diphosphate:oxidized-thioredoxin 2'-oxidoreductase (EC 1.17.4.1), encoded by 1423814_._6_._peg_._1608 and 1423814_._6_._peg_._541 and 1423814_._6_._peg_._542.
- ATP + CDP ⇌ ADP + CTP in the cytosol. ATP:CDP phosphotransferase (EC 2.7.4.6), encoded by 1423814_._6_._peg_._695.
- ATP + NH3 + UTP ⇌ ADP + Phosphate + CTP + 2 H+ in the cytosol. UTP:ammonia ligase(ADP-forming) (EC 6.3.4.2), encoded by 1423814_._6_._peg_._1217 or 1423814_._6_._peg_._115.
- H2O + H+ + Cytosine → NH3 + Uracil in the cytosol. Cytosine aminohydrolase (EC 3.5.4.1), encoded by 1423814_._6_._peg_._448.
- Uracil + ribose-5-phosphate → H2O + Pseudouridine 5'-phosphate in the cytosol. uracil hydro-lyase (adding D-ribose 5-phosphate;pseudouridine-5'-phosphate-forming) (EC 3.2.-.-, 4.2.1.70), encoded by 1423814_._6_._peg_._1277 and 1423814_._6_._peg_._89.
- Uracil + PRPP → PPi + H+ + UMP in the cytosol. UMP:diphosphate phospho-alpha-D-ribosyltransferase (EC 2.4.2.9), encoded by 1423814_._6_._peg_._1539 and 1423814_._6_._peg_._39.
- ATP + H+ + UMP ⇌ ADP + UDP in the cytosol. ATP:UMP phosphotransferase (EC 2.7.4.14, 2.7.4.22, 2.7.4.4), encoded by 1423814_._6_._peg_._1069 or 1423814_._6_._peg_._1201.
- H2O + H+ + dCMP → NH3 + dUMP in the cytosol. dCMP aminohydrolase (EC 3.5.4.12), encoded by 1423814_._6_._peg_._1742.
- PRPP + Orotate → PPi + H+ + Orotidylic acid in the cytosol. Orotidine-5'-phosphate:diphosphate phospho-alpha-D-ribosyl-transferase (EC 2.4.2.10), encoded by 1423814_._6_._peg_._1459 or 1423814_._6_._peg_._622.
- H+ + Orotidylic acid → CO2 + UMP in the cytosol. orotidine-5'-phosphate carboxy-lyase (UMP-forming) (EC 4.1.1.23), encoded by 1423814_._6_._peg_._38.
- H2O + S-Dihydroorotate ⇌ H+ + N-Carbamoyl-L-aspartate in the cytosol. (S)-Dihydroorotate amidohydrolase (EC 3.5.2.3), encoded by 1423814_._6_._peg_._879.
- ITP + Cytidine ⇌ CMP + H+ + IDP in the cytosol. ITP:cytidine 5'-phosphotransferase (EC 2.7.1.48), encoded by 1423814_._6_._peg_._84.
- H2O + H+ + 5-Methylcytosine → NH3 + Thymine in the cytosol. 5-Methylcytosine aminohydrolase (EC 3.5.4.1), encoded by 1423814_._6_._peg_._448.
- H2O + 2 ATP + L-Glutamine + H2CO3 → 2 ADP + Phosphate + L-Glutamate + 2 H+ + Carbamoylphosphate in the cytosol. hydrogen-carbonate:L-glutamine amido-ligase (ADP-forming, carbamate-phosphorylating) (EC 6.3.5.5), encoded by 1423814_._6_._peg_._1278 and 1423814_._6_._peg_._1279.
- L-Aspartate + Carbamoylphosphate → Phosphate + H+ + N-Carbamoyl-L-aspartate in the cytosol. Carbamoyl-phosphate:L-aspartate carbamoyltransferase (EC 2.1.3.2), encoded by 1423814_._6_._peg_._878.
- H2O + H+ + Deoxycytidine → NH3 + Deoxyuridine in the cytosol. Deoxycytidine aminohydrolase (EC 3.5.4.14, 3.5.4.5), encoded by 1423814_._6_._peg_._1305.
- H2O + H+ + Cytidine → NH3 + Uridine in the cytosol. Cytidine aminohydrolase (EC 3.5.4.5), encoded by 1423814_._6_._peg_._1305.
- ATP + UDP ⇌ ADP + UTP in the cytosol. ATP:UDP phosphotransferase (EC 2.7.4.6), encoded by 1423814_._6_._peg_._695.
- H2O + ATP + L-Glutamine + UTP → ADP + Phosphate + L-Glutamate + CTP + 2 H+ in the cytosol. UTP:L-glutamine amido-ligase (ADP-forming) (EC 6.3.4.2), encoded by 1423814_._6_._peg_._1217 or 1423814_._6_._peg_._115.

Genes: 1423814_._6_._peg_._84, 1423814_._6_._peg_._695, 1423814_._6_._peg_._1318, 1423814_._6_._peg_._38, 1423814_._6_._peg_._448, 1423814_._6_._peg_._1742, 1423814_._6_._peg_._1459, 1423814_._6_._peg_._622, 1423814_._6_._peg_._879, 1423814_._6_._peg_._1535, 1423814_._6_._peg_._1277, 1423814_._6_._peg_._89, 1423814_._6_._peg_._1539, 1423814_._6_._peg_._39, 1423814_._6_._peg_._1217, 1423814_._6_._peg_._115, 1423814_._6_._peg_._878, 1423814_._6_._peg_._1278, 1423814_._6_._peg_._1279, 1423814_._6_._peg_._1201, 1423814_._6_._peg_._1305, 1423814_._6_._peg_._1608, 1423814_._6_._peg_._541, 1423814_._6_._peg_._542, 1423814_._6_._peg_._1069, 1423814_._6_._peg_._512, 1423814_._6_._peg_._549, 1423814_._6_._peg_._1177, 1423814_._6_._peg_._234, 1423814_._6_._peg_._1154